One subsystem of Chlamydomonas_reinhardtii_SEED_model (dengxiao01/model_contorl), a genome-scale metabolic model of Chlamydomonas reinhardtii: 3 reactions and 4 genes.
The model file names no subsystems; reactions are grouped by the subsystem or pathway that their identifiers have in BiGG, VMH, KEGG or MetaCyc, so a group may be only a fragment of its pathway.

1. RXN-9555, EC 3.1.2.14
   H2O + Cis-vaccenoyl-ACPs <-> H+ + ACP + (11Z)-octadec-11-enoate  (stroma_0)
   Genes: Cre06.g256750.t1.2

2. FabF_d0, EC 2.3.1.179
   CO2 + ACP + 3-oxo-cis-vaccenoyl-ACPs -> Malonyl-acyl-carrierprotein- + O-(S-9Z-hexadecenoylpantetheine-4'-phosphoryl)-L-serine residue  (stroma_0)
   Genes: Cre11.g467723.t1.1 or Cre07.g335300.t1.2

3. 1.3.1.9-RXN
   NAD + Cis-vaccenoyl-ACPs <-> NADH + H+ + a ( 2-trans-11-cis)-octadeca-2,11-dienoyl-[acyl-carrier protein]  (stroma_0)
   Genes: Cre06.g294950.t1.1

Subsystem: cis-vaccenate biosynthesis